AGORA2 Enterococcus faecalis B5035: Terpenoid backbone biosynthesis
Organism: Enterococcus faecalis B5035
12 reactions and 6 genes.

- Glyceraldehyde 3-phosphate + H+ + Pyruvate → CO2 + 1-deoxy-D-xylulose 5-phosphate in the cytosol. 1-deoxy-D-xylulose 5-phosphate synthase (EC 4.1.3.37), no gene assigned. MetaNetX MNXR55306.
- 1-deoxy-D-xylulose 5-phosphate + H+ + NADPH → 2-C-methyl-D-erythritol 4-phosphate + NADP+ in the cytosol. 1-deoxy-D-xylulose reductoisomerase (EC 1.1.1.267), no gene assigned.
- 2-C-methyl-D-erythritol 4-phosphate + CTP + H+ → 4-(cytidine 5-diphospho)-2-C-methyl-D-erythritol + Diphosphate in the cytosol. 2-C-methyl-D-erythritol 4-phosphate cytidylyltransferase (EC 2.7.7.60), encoded by UE3_RS13775. MetaNetX MNXR69431.
- 4-(cytidine 5-diphospho)-2-C-methyl-D-erythritol + ATP → 2-phospho-4-(cytidine 5-diphospho)-2-C-methyl-D-erythritol + ADP + H+ in the cytosol. 4-(cytidine 5-diphospho)-2-C-methyl-D-erythritol kinase (EC 2.7.1.148), encoded by UE3_RS04435. MetaNetX MNXR1102.
- 2-phospho-4-(cytidine 5-diphospho)-2-C-methyl-D-erythritol → 2-C-methyl-D-erythritol 2,4-cyclodiphosphate + CMP in the cytosol. 2-C-methyl-D-erythritol 2,4-cyclodiphosphate synthase (EC 4.6.1.12), encoded by UE3_RS04390. MetaNetX MNXR3474.
- 2-C-methyl-D-erythritol 2,4-cyclodiphosphate + NADH → 1-hydroxy-2-methyl-2-(E)-butenyl 4-diphosphate + H2O + NAD+ in the cytosol. 2C-methyl-D-erythritol 2,4 cyclodiphosphate dehydratase (EC 1.17.7.1), no gene assigned. MetaNetX MNXR55700.
- 1-hydroxy-2-methyl-2-(E)-butenyl 4-diphosphate + H+ + NADH → Dimethylallyl diphosphate + H2O + NAD+ in the cytosol. 1-hydroxy-2-methyl-2-(E)-butenyl 4-diphosphate reductase (dmpp) (EC 1.17.1.2), no gene assigned. MetaNetX MNXR68731.
- 2-trans,6-trans,10-trans-geranylgeranyl diphosphate(3-) + Isopentenyl diphosphate → all-trans-Pentaprenyl diphosphate + Diphosphate in the cytosol. geranylgeranyltranstransferase (EC 2.5.1.81), encoded by (UE3_RS13195 or UE3_RS18875) or UE3_RS18870. MetaNetX MNXR71442.
- Isopentenyl diphosphate + all-trans-Pentaprenyl diphosphate → all-trans-Hexaprenyl diphosphate + Diphosphate in the cytosol. trans-pentaprenyltranstransferase (EC 2.5.1.90), encoded by (UE3_RS13195 or UE3_RS18875) or UE3_RS18870. MetaNetX MNXR74519.
- all-trans-Hexaprenyl diphosphate + Isopentenyl diphosphate → all-trans-Heptaprenyl diphosphate + Diphosphate in the cytosol. trans-hexaprenyltranstransferase (EC 2.5.1.30), encoded by (UE3_RS18875 or UE3_RS13195) and UE3_RS18870. MetaNetX MNXR69238.
- all-trans-Heptaprenyl diphosphate + Isopentenyl diphosphate → all-trans-Octaprenyl diphosphate + Diphosphate in the cytosol. all-trans-Heptaprenyltransferase (EC 2.5.1.90), no gene assigned. MetaNetX MNXR74518.
- Farnesyl diphosphate + 4 Isopentenyl diphosphate → all-trans-Heptaprenyl diphosphate + 4 Diphosphate in the cytosol. prenyl transferase (EC 2.5.1.30), no gene assigned.

Genes: UE3_RS04435, UE3_RS13195, UE3_RS18875, UE3_RS18870, UE3_RS04390, UE3_RS13775